Butanoate metabolism - Halomicrobium sp. ZPS1
KEGG pathway hazp00650
Organism: Halomicrobium sp. ZPS1 (Prokaryotes > Archaea > Methanobacteriota > Halomicrobium)
Projected from a reference pathway through KEGG orthologs, so not all of it need apply to this organism.
Only part of this genome's gene assignments is listed here.
Class: Metabolism > Carbohydrate metabolism

Reactions
- Acetyl-CoA <=> Acetoacetyl-CoA. 2 Acetyl-CoA <=> CoA + Acetoacetyl-CoA (R00238, EC 2.3.1.9). Catalysed by acetyl-CoA C-acetyltransferase: GBQ70_01335, GBQ70_14575.
- Acetoacetyl-CoA + Acetyl-CoA => (S)-3-Hydroxy-3-methylglutaryl-CoA. (S)-3-Hydroxy-3-methylglutaryl-CoA + CoA <=> Acetyl-CoA + H2O + Acetoacetyl-CoA (R01978, EC 2.3.3.10). Catalysed by hydroxymethylglutaryl-CoA synthase: GBQ70_11815.
- Succinate <=> Fumarate. Quinone + Succinate <=> Hydroquinone + Fumarate (R02164, EC 1.3.5.1). Catalysed by succinate dehydrogenase flavoprotein subunit: GBQ70_13550; succinate dehydrogenase iron-sulfur subunit: sdhB (GBQ70_13545); succinate dehydrogenase cytochrome b subunit: sdhC (GBQ70_13535); succinate dehydrogenase membrane anchor subunit: GBQ70_13540.
- Pyruvate => (S)-2-Acetolactate. (S)-2-Acetolactate + CO2 <=> 2 Pyruvate (R00226, EC 2.2.1.6). Catalysed by acetolactate synthase I/III small subunit: ilvN (GBQ70_00555).
- Pyruvate => Acetyl-CoA. 2 Reduced ferredoxin + Acetyl-CoA + CO2 + 2 H+ <=> 2 Oxidized ferredoxin + Pyruvate + CoA (R01196, EC 1.2.7.1, 1.2.7.11). Catalysed by pyruvate ferredoxin oxidoreductase alpha subunit: GBQ70_13960; 2-oxoglutarate/2-oxoacid ferredoxin oxidoreductase subunit alpha: GBQ70_02680; 2-oxoglutarate/2-oxoacid ferredoxin oxidoreductase subunit beta: GBQ70_02685.
- (R)-3-Hydroxybutanoyl-CoA <=> Crotonoyl-CoA. (R)-3-Hydroxybutanoyl-CoA <=> Crotonoyl-CoA + H2O (R03027, EC 4.2.1.55). Catalysed by 3-hydroxybutyryl-CoA dehydratase: GBQ70_08090.
- (R)-3-Hydroxybutanoyl-CoA <=> Poly-beta-hydroxybutyrate. n (R)-3-Hydroxybutanoyl-CoA <=> Poly-beta-hydroxybutyrate + n CoA (R04254, EC 2.3.1.304). Catalysed by poly[(R)-3-hydroxyalkanoate] polymerase subunit PhaC: phaC (GBQ70_08110).
